One subsystem of EMBL GEMs Rhizobium rhizosphaerae MH17, a genome-scale metabolic model of Rhizobium rhizosphaerae MH17: 56 reactions and 28 genes.
The model file names no subsystems; reactions are grouped by the subsystem or pathway that their identifiers have in BiGG, VMH, KEGG or MetaCyc, so a group may be only a fragment of its pathway.

- Butanoyl-CoA + FAD <=> Crotonoyl-CoA + FADH2 in the cytosol. Acyl-CoA dehydrogenase (butanoyl-CoA) (EC 1.3.99.3), encoded by WP_075634988.1 or WP_075636481.1.
- (S)-3-Hydroxybutanoyl-CoA <=> Crotonoyl-CoA + H2O in the cytosol. 3-hydroxyacyl-CoA dehydratase (3-hydroxybutanoyl-CoA) (EC 4.2.1.55), encoded by WP_075635674.1.
- FAD + Hexanoyl-CoA (n-C6:0CoA) <=> FADH2 + Trans-Hex-2-enoyl-CoA in the cytosol. Acyl-CoA dehydrogenase (hexanoyl-CoA) (EC 1.3.99.3), encoded by WP_075634988.1 or WP_075636481.1.
- (S)-3-Hydroxyhexanoyl-CoA <=> H2O + Trans-Hex-2-enoyl-CoA in the cytosol. 3-hydroxyacyl-CoA dehydratase (3-hydroxyhexanoyl-CoA) (EC 4.2.1.74), encoded by WP_075635674.1.
- FAD + Octanoyl-CoA (n-C8:0CoA) <=> FADH2 + Trans-Oct-2-enoyl-CoA in the cytosol. Acyl-CoA dehydrogenase (octanoyl-CoA) (EC 1.3.99.3), encoded by WP_075634988.1 or WP_075636481.1.
- (S)-3-Hydroxyoctanoyl-CoA <=> H2O + Trans-Oct-2-enoyl-CoA in the cytosol. 3-hydroxyacyl-CoA dehydratase (3-hydroxyoctanoyl-CoA) (EC 4.2.1.74), encoded by WP_075635674.1.
- Dodecanoyl-CoA (n-C12:0CoA) + FAD => Trans-Dodec-2-enoyl-CoA + FADH2 in the cytosol. Acyl-CoA dehydrogenase (dodecanoyl-CoA) (EC 1.3.99.3), encoded by WP_075634988.1 or WP_075636481.1.
- (S)-3-Hydroxydodecanoyl-CoA <=> Trans-Dodec-2-enoyl-CoA + H2O in the cytosol. 3-hydroxyacyl-CoA dehydratase (3-hydroxydodecanoyl-CoA) (EC 4.2.1.74), encoded by WP_075635674.1.
- FAD + Tetradecanoyl-CoA (n-C14:0CoA) <=> FADH2 + Trans-Tetradec-2-enoyl-CoA in the cytosol. Acyl-CoA dehydrogenase (tetradecanoyl-CoA) (EC 1.3.99.3), encoded by WP_075634988.1 or WP_075636481.1.
- Tetradecenoyl-CoA (n-C14:1CoA) <=> Trans-Tetradec-2-enoyl-CoA in the cytosol. 3-cis-2-trans-enoyl-CoA isomerase (EC 5.3.3.8), encoded by WP_075635674.1 or WP_075635843.1.
- (S)-3-Hydroxytetradecanoyl-CoA <=> H2O + Trans-Tetradec-2-enoyl-CoA in the cytosol. 3-hydroxyacyl-CoA dehydratase (3-hydroxytetradecanoyl-CoA) (EC 4.2.1.74), encoded by WP_075635674.1.
- FAD + Stearoyl-CoA (n-C18:0CoA) <=> FADH2 + Trans-Octadec-2-enoyl-CoA in the cytosol. Acyl-CoA dehydrogenase (octadecanoyl-CoA), encoded by WP_075634988.1 or WP_075636481.1.
- Octadecenoyl-CoA (n-C18:1CoA) <=> Trans-Octadec-2-enoyl-CoA in the cytosol. 3-cis-2-trans-enoyl-CoA isomerase (EC 5.3.3.8), encoded by WP_075635674.1 or WP_075635843.1.
- (S)-3-Hydroxyoctadecanoyl-CoA <=> H2O + Trans-Octadec-2-enoyl-CoA in the cytosol. 3-hydroxyacyl-CoA dehydratase (3-hydroxyoctadecanoyl-CoA) (EC 4.2.1.134), encoded by WP_075635674.1.
- Hexadecenoyl-CoA (n-C16:1CoA) <=> Trans-Hexadec-2-enoyl-CoA in the cytosol. 3-cis-2-trans-enoyl-CoA isomerase (EC 5.3.3.8), encoded by WP_075635674.1 or WP_075635843.1.
- FAD + Palmitoyl-CoA (n-C16:0CoA) <=> FADH2 + Trans-Hexadec-2-enoyl-CoA in the cytosol. Acyl-CoA dehydrogenase (hexadecanoyl-CoA) (EC 1.3.99.3), encoded by WP_075634988.1 or WP_075636481.1.
- (S)-3-Hydroxyhexadecanoyl-CoA <=> H2O + Trans-Hexadec-2-enoyl-CoA in the cytosol. 3-hydroxyacyl-CoA dehydratase (3-hydroxyhexadecanoyl-CoA) (EC 4.2.1.74), encoded by WP_075635674.1.
- 2 Acetyl-CoA <=> Acetoacetyl-CoA + CoA in the cytosol. Acetyl-CoA C-acetyltransferase (EC 2.3.1.9), encoded by WP_075634146.1 or WP_075634684.1 or WP_075636484.1.
- Acetoacetyl-CoA + H+ + NADH <=> (S)-3-Hydroxybutanoyl-CoA + NAD+ in the cytosol. 3-hydroxyacyl-CoA dehydrogenase (acetoacetyl-CoA) (EC 1.1.1.35), encoded by WP_075633515.1 or WP_075636426.1.
- (S)-3-Hydroxybutanoyl-CoA + NAD+ => Acetoacetyl-CoA + H+ + NADH in the cytosol. 3-hydroxyacyl-CoA dehydrogenase (acetoacetyl-CoA) (EC 1.1.1.35), encoded by WP_075635843.1 or WP_078057830.1.
- Acetyl-CoA + Butanoyl-CoA <=> 3-Oxohexanoyl-CoA + CoA in the cytosol. Acetyl-CoA C-acyltransferase (butanoyl-CoA) (r) (EC 2.3.1.9), encoded by WP_075634146.1 or WP_075636484.1.
- 3-Oxohexanoyl-CoA + H+ + NADH <=> (S)-3-Hydroxyhexanoyl-CoA + NAD+ in the cytosol. 3-hydroxyacyl-CoA dehydrogenase (3-oxohexanoyl-CoA) (EC 1.1.1.35), encoded by WP_075633515.1 or WP_075636426.1.
- (S)-3-Hydroxyhexanoyl-CoA + NAD+ => 3-Oxohexanoyl-CoA + H+ + NADH in the cytosol. 3-hydroxyacyl-CoA dehydrogenase (3-oxohexanoyl-CoA) (EC 1.1.1.35), encoded by WP_075635843.1 or WP_078057830.1.
- Acetyl-CoA + Hexanoyl-CoA (n-C6:0CoA) <=> 3-Oxooctanoyl-CoA + CoA in the cytosol. Acetyl-CoA C-acyltransferase (hexanoyl-CoA) (r) (EC 2.3.1.9), encoded by WP_075636484.1.
- 3-Oxooctanoyl-CoA + H+ + NADH <=> (S)-3-Hydroxyoctanoyl-CoA + NAD+ in the cytosol. 3-hydroxyacyl-CoA dehydrogenase (3-oxooctanoyl-CoA) (EC 1.1.1.35), encoded by WP_075633515.1 or WP_075636426.1.
- (S)-3-Hydroxyoctanoyl-CoA + NAD+ => 3-Oxooctanoyl-CoA + H+ + NADH in the cytosol. 3-hydroxyacyl-CoA dehydrogenase (3-oxooctanoyl-CoA) (EC 1.1.1.35), encoded by WP_075635843.1 or WP_078057830.1.
- Acetyl-CoA + Octanoyl-CoA (n-C8:0CoA) <=> 3-Oxodecanoyl-CoA + CoA in the cytosol. Acetyl-CoA C-acyltransferase (octanoyl-CoA) (r) (EC 2.3.1.9), encoded by WP_075636484.1.
- 3-Oxodecanoyl-CoA + H+ + NADH <=> (S)-3-Hydroxydecanoyl-CoA + NAD+ in the cytosol. 3-hydroxyacyl-CoA dehydrogenase (3-oxodecanoyl-CoA) (EC 1.1.1.35), encoded by WP_075633515.1 or WP_075636426.1.
- (S)-3-Hydroxydecanoyl-CoA <=> Trans-Dec-2-enoyl-CoA + H2O in the cytosol. 3-hydroxyacyl-CoA dehydratase (3-hydroxydecanoyl-CoA) (EC 4.2.1.74), encoded by WP_075635674.1.
- Decanoyl-CoA (n-C10:0CoA) + FAD <=> Trans-Dec-2-enoyl-CoA + FADH2 in the cytosol. Acyl-CoA dehydrogenase (decanoyl-CoA) (EC 1.3.99.3), encoded by WP_075634988.1 or WP_075636481.1.
- (S)-3-Hydroxydecanoyl-CoA + NAD+ => 3-Oxodecanoyl-CoA + H+ + NADH in the cytosol. 3-hydroxyacyl-CoA dehydrogenase (3-oxodecanoyl-CoA) (EC 1.1.1.35), encoded by WP_075635843.1 or WP_078057830.1.
- 3-Oxododecanoyl-CoA + CoA => Acetyl-CoA + Decanoyl-CoA (n-C10:0CoA) in the cytosol. Acetyl-CoA C-acyltransferase (decanoyl-CoA) (r) (EC 2.3.1.9), encoded by WP_075636484.1.
- Acetyl-CoA + Dodecanoyl-CoA (n-C12:0CoA) <=> 3-Oxotetradecanoyl-CoA + CoA in the cytosol. Acetyl-CoA C-acyltransferase (dodecanoyl-CoA) (r) (EC 2.3.1.9), encoded by WP_075636484.1.
- 3-Oxotetradecanoyl-CoA + H+ + NADH <=> (S)-3-Hydroxytetradecanoyl-CoA + NAD+ in the cytosol. 3-hydroxyacyl-CoA dehydrogenase (3-oxotetradecanoyl-CoA) (EC 1.1.1.35), encoded by WP_075633515.1 or WP_075636426.1.
- (S)-3-Hydroxytetradecanoyl-CoA + NAD+ => 3-Oxotetradecanoyl-CoA + H+ + NADH in the cytosol. 3-hydroxyacyl-CoA dehydrogenase (3-oxotetradecanoyl-CoA) (EC 1.1.1.35), encoded by WP_075635843.1 or WP_078057830.1.
- Acetyl-CoA + Tetradecanoyl-CoA (n-C14:0CoA) <=> 3-Oxohexadecanoyl-CoA + CoA in the cytosol. Acetyl-CoA C-acyltransferase (tetradecanoyl-CoA) (r) (EC 2.3.1.9), encoded by WP_075636484.1.
- 3-Oxohexadecanoyl-CoA + H+ + NADH <=> (S)-3-Hydroxyhexadecanoyl-CoA + NAD+ in the cytosol. 3-hydroxyacyl-CoA dehydrogenase (3-oxohexadecanoyl-CoA) (EC 1.1.1.35), encoded by WP_075633515.1 or WP_075636426.1.
- (S)-3-Hydroxyhexadecanoyl-CoA + NAD+ => 3-Oxohexadecanoyl-CoA + H+ + NADH in the cytosol. 3-hydroxyacyl-CoA dehydrogenase (3-oxohexadecanoyl-CoA) (EC 1.1.1.35), encoded by WP_075635843.1 or WP_078057830.1.
- 3-Oxooctadecanoyl-CoA + CoA <=> Acetyl-CoA + Palmitoyl-CoA (n-C16:0CoA) in the cytosol. Acetyl-CoA acyltransferase (hexadecanoyl-CoA), (r), encoded by WP_075636484.1.
- Acetyl-CoA + ATP + Bicarbonate => ADP + H+ + Malonyl-CoA + Phosphate in the cytosol. Acetyl-CoA carboxylase (EC 6.4.1.2), encoded by WP_075634973.1 and WP_075634974.1 and WP_075635978.1 and WP_075636417.1.
- Acyl carrier protein + Malonyl-CoA <=> CoA + Malonyl-[acyl-carrier protein] in the cytosol. Malonyl-CoA-ACP transacylase (EC 2.3.1.86), encoded by WP_075634408.1 or (WP_075628971.1 and WP_075634408.1).
- Acetoacetyl-ACP + 14 H+ + 4 Malonyl-[acyl-carrier protein] + 10 NADPH => 4 Acyl carrier protein + 4 CO2 + Dodecanoyl-ACP (n-C12:0ACP) + 5 H2O + 10 NADP+ in the cytosol. Fatty acid biosynthesis (n-C12:0), encoded by (WP_075634406.1 and WP_075634407.1 and WP_075637241.1 and WP_075637243.1) or (WP_075634407.1 and WP_075637241.1 and WP_075637242.1 and WP_075637243.1).
- Acyl carrier protein + Acetyl-CoA <=> Acetyl-ACP + CoA in the cytosol. Acetyl-CoA ACP transacylase (EC 2.3.1.86), encoded by WP_075633802.1 or WP_075634406.1 or WP_075637242.1 or (WP_075628971.1 and WP_075633802.1).
- Acetyl-ACP + H+ + Malonyl-[acyl-carrier protein] => Acyl carrier protein + Acetoacetyl-ACP + CO2 in the cytosol. Beta-ketoacyl-ACP synthase (EC 2.3.1.86), encoded by WP_075633631.1 or WP_075633632.1 or WP_075633802.1 or WP_075634406.1 or WP_075637242.1.
- Acetoacetyl-ACP + 17 H+ + 5 Malonyl-[acyl-carrier protein] + 12 NADPH => 5 Acyl carrier protein + 5 CO2 + 6 H2O + Myristoyl-ACP (n-C14:0ACP) + 12 NADP+ in the cytosol. Fatty acid biosynthesis (n-C14:0), encoded by (WP_075633632.1 and WP_075634236.1 and WP_075634824.1 and WP_075635652.1) or (WP_075634406.1 and WP_075634407.1 and WP_075637241.1 and WP_075637243.1) or (WP_075634407.1 and WP_075637241.1 and WP_075637242.1 and WP_075637243.1).
- Acetoacetyl-ACP + 20 H+ + 6 Malonyl-[acyl-carrier protein] + 14 NADPH => 6 Acyl carrier protein + 6 CO2 + 7 H2O + 14 NADP+ + Palmitoyl-ACP (n-C16:0ACP) in the cytosol. Fatty acid biosynthesis (n-C16:0), encoded by (WP_075633632.1 and WP_075634236.1 and WP_075634824.1 and WP_075635652.1) or (WP_075634406.1 and WP_075634407.1 and WP_075637241.1 and WP_075637243.1) or (WP_075634407.1 and WP_075637241.1 and WP_075637242.1 and WP_075637243.1).
- Acetoacetyl-ACP + 22 H+ + 7 Malonyl-[acyl-carrier protein] + 15 NADPH => 7 Acyl carrier protein + 7 CO2 + 8 H2O + 15 NADP+ + Cis-octadec-11-enoyl-[acyl-carrier protein] (n-C18:1) in the cytosol. Fatty acid biosynthesis (n-C18:1), encoded by WP_075633632.1 and WP_075634236.1 and WP_075634824.1 and WP_075635652.1.
- Dodecanoyl-ACP (n-C12:0ACP) + 2 H+ + Malonyl-[acyl-carrier protein] + NADPH => (R)-3-Hydroxytetradecanoyl-[acyl-carrier protein] + Acyl carrier protein + CO2 + NADP+ in the cytosol. 3-hydroxy-myristoyl-ACP synthesis, encoded by (WP_075634406.1 and WP_075634407.1) or (WP_075634407.1 and WP_075637242.1).
- Acetyl-CoA + H+ + Malonyl-[acyl-carrier protein] => Acetoacetyl-ACP + CO2 + CoA in the cytosol. Beta-ketoacyl-ACP synthase (2) (EC 2.3.1.180), encoded by WP_075633802.1 or WP_075634406.1.
- H+ + Malonyl-[acyl-carrier protein] => Acetyl-ACP + CO2 in the cytosol. Malonyl-ACP decarboxylase (EC 4.1.1.87), encoded by WP_075633802.1 or WP_075634406.1 or WP_075637242.1.
- H2O + 0.02 CDPdiacylglycerol (E coli) => CMP + 2 H+ + 0.02 Phosphatidate (E.coli) in the cytosol. CDP-Diacylglycerol pyrophostatase (Ecoli), no gene assigned.
- CTP + H+ + 0.02 Phosphatidate (E.coli) <=> Diphosphate + 0.02 CDPdiacylglycerol (E coli) in the cytosol. CDP-Diacylglycerol synthetase (Ecoli), encoded by WP_075634828.1.
- 3-Oxododecanoyl-CoA + H+ + NADH <=> (S)-3-Hydroxydodecanoyl-CoA + NAD+ in the cytosol. 3-hydroxyacyl-CoA dehydrogenase (3-oxododecanoyl-CoA) (EC 1.1.1.35), encoded by WP_075633515.1 or WP_075636426.1.
- (S)-3-Hydroxydodecanoyl-CoA + NAD+ => 3-Oxododecanoyl-CoA + H+ + NADH in the cytosol. 3-hydroxyacyl-CoA dehydrogenase (3-oxododecanoyl-CoA) (EC 1.1.1.35), encoded by WP_075635843.1 or WP_078057830.1.
- 3-Oxooctadecanoyl-CoA + H+ + NADH <=> (S)-3-Hydroxyoctadecanoyl-CoA + NAD+ in the cytosol. 3-hydroxyacyl-CoA dehydrogenase (3-oxooctadecanoyl-CoA), peroxisomal (EC 1.1.1.35), encoded by WP_075633515.1 or WP_075636426.1.
- (S)-3-Hydroxyoctadecanoyl-CoA + NAD+ => 3-Oxooctadecanoyl-CoA + H+ + NADH in the cytosol. 3-hydroxyacyl-CoA dehydrogenase (3-oxooctadecanoyl-CoA) (EC 1.1.1.35), encoded by WP_075635843.1.

Genes: WP_075634146.1, WP_075634684.1, WP_075636484.1, WP_075634973.1, WP_075634974.1, WP_075635978.1, WP_075636417.1, WP_075634988.1, WP_075636481.1, WP_075633802.1, WP_075634406.1, WP_075637242.1, WP_075628971.1, WP_075634407.1, WP_075637241.1, WP_075637243.1, WP_075633632.1, WP_075634236.1, WP_075634824.1, WP_075635652.1, WP_075635674.1, WP_075635843.1, WP_075634828.1, WP_075633515.1, WP_075636426.1, WP_078057830.1, WP_075633631.1, WP_075634408.1

Subsystem: Membrane Lipid Metabolism